Pathway: Fatty acid biosynthesis - Erythrobacter sp. JK5
KEGG pathway eryt00061
Organism: Erythrobacter sp. JK5 (Prokaryotes > Bacteria > Alphaproteobacteria > Erythrobacter)
The steps and any description are KEGG's general ones. This genome's genes are matched to them by orthology.
Class: Metabolism > Lipid metabolism

Fatty acid biosynthesis, elongation (module M00083, complete in this genome):
1) Acetyl-[acyl-carrier protein] + Malonyl-[acyl-carrier protein] => Acetoacetyl-[acp]. Acetyl-[acyl-carrier protein] + Malonyl-[acyl-carrier protein] <=> Acetoacetyl-[acp] + CO2 + Acyl-carrier protein (R04355, EC 2.3.1.179, 2.3.1.41). Catalysed by 3-oxoacyl-[acyl-carrier-protein] synthase I: KDC96_04275; 3-oxoacyl-[acyl-carrier-protein] synthase II: fabF (KDC96_07075).
2) Acetoacetyl-[acp] <=> (3R)-3-Hydroxybutanoyl-[acyl-carrier protein]. (3R)-3-Hydroxybutanoyl-[acyl-carrier protein] + NADP+ <=> Acetoacetyl-[acp] + NADPH + H+ (R04533, EC 1.1.1.100). Catalysed by 3-oxoacyl-[acyl-carrier protein] reductase: KDC96_01085, KDC96_01625, fabG (KDC96_03735), KDC96_03870.
3) (3R)-3-Hydroxybutanoyl-[acyl-carrier protein] <=> But-2-enoyl-[acyl-carrier protein]. (3R)-3-Hydroxybutanoyl-[acyl-carrier protein] <=> But-2-enoyl-[acyl-carrier protein] + H2O (R04428, EC 4.2.1.59). Catalysed by 3-hydroxyacyl-[acyl-carrier protein] dehydratase / trans-2-decenoyl-[acyl-carrier protein] isomerase: fabA (KDC96_04270); 3-hydroxyacyl-[acyl-carrier-protein] dehydratase: fabZ (KDC96_07245).
4) But-2-enoyl-[acyl-carrier protein] <=> Butyryl-[acp]. Butyryl-[acp] + NAD+ <=> But-2-enoyl-[acyl-carrier protein] + NADH + H+ (R04429, EC 1.3.1.9). Catalysed by enoyl-[acyl-carrier protein] reductase I: KDC96_04280, fabI (KDC96_13440). Alternatively: Butyryl-[acp] + NADP+ <=> But-2-enoyl-[acyl-carrier protein] + NADPH + H+ (R04430, EC 1.3.1.10). Catalysed by enoyl-[acyl-carrier protein] reductase I: KDC96_04280, fabI.
5) Butyryl-[acp] + Malonyl-[acyl-carrier protein] => 3-Oxohexanoyl-[acp]. Butyryl-[acp] + Malonyl-[acyl-carrier protein] <=> 3-Oxohexanoyl-[acp] + CO2 + Acyl-carrier protein (R04952, EC 2.3.1.179, 2.3.1.41). Catalysed by 3-oxoacyl-[acyl-carrier-protein] synthase I: KDC96_04275; 3-oxoacyl-[acyl-carrier-protein] synthase II: fabF.
6) 3-Oxohexanoyl-[acp] <=> (3R)-3-Hydroxyhexanoyl-[acyl-carrier protein]. (3R)-3-Hydroxyhexanoyl-[acyl-carrier protein] + NADP+ <=> 3-Oxohexanoyl-[acp] + NADPH + H+ (R04953, EC 1.1.1.100). Catalysed by 3-oxoacyl-[acyl-carrier protein] reductase: KDC96_01085, KDC96_01625, fabG, KDC96_03870.
7) (3R)-3-Hydroxyhexanoyl-[acyl-carrier protein] <=> trans-Hex-2-enoyl-[acp]. (3R)-3-Hydroxyhexanoyl-[acyl-carrier protein] <=> trans-Hex-2-enoyl-[acp] + H2O (R04954, EC 4.2.1.59). Catalysed by 3-hydroxyacyl-[acyl-carrier protein] dehydratase / trans-2-decenoyl-[acyl-carrier protein] isomerase: fabA; 3-hydroxyacyl-[acyl-carrier-protein] dehydratase: fabZ.
8) trans-Hex-2-enoyl-[acp] <=> Hexanoyl-[acp]. Hexanoyl-[acp] + NAD+ <=> trans-Hex-2-enoyl-[acp] + NADH + H+ (R04955, EC 1.3.1.9). Catalysed by enoyl-[acyl-carrier protein] reductase I: KDC96_04280, fabI. Alternatively: Hexanoyl-[acp] + NADP+ <=> trans-Hex-2-enoyl-[acp] + NADPH + H+ (R04956, EC 1.3.1.10). Catalysed by enoyl-[acyl-carrier protein] reductase I: KDC96_04280, fabI.
9) Hexanoyl-[acp] + Malonyl-[acyl-carrier protein] => 3-Oxooctanoyl-[acp]. Hexanoyl-[acp] + Malonyl-[acyl-carrier protein] <=> 3-Oxooctanoyl-[acp] + CO2 + Acyl-carrier protein (R04957, EC 2.3.1.179, 2.3.1.41). Catalysed by 3-oxoacyl-[acyl-carrier-protein] synthase I: KDC96_04275; 3-oxoacyl-[acyl-carrier-protein] synthase II: fabF.
10) 3-Oxooctanoyl-[acp] <=> (3R)-3-Hydroxyoctanoyl-[acyl-carrier protein]. (3R)-3-Hydroxyoctanoyl-[acyl-carrier protein] + NADP+ <=> 3-Oxooctanoyl-[acp] + NADPH + H+ (R04536, EC 1.1.1.100). Catalysed by 3-oxoacyl-[acyl-carrier protein] reductase: KDC96_01085, KDC96_01625, fabG, KDC96_03870.
11) (3R)-3-Hydroxyoctanoyl-[acyl-carrier protein] <=> trans-Oct-2-enoyl-[acp]. (3R)-3-Hydroxyoctanoyl-[acyl-carrier protein] <=> trans-Oct-2-enoyl-[acp] + H2O (R04537, EC 4.2.1.59). Catalysed by 3-hydroxyacyl-[acyl-carrier protein] dehydratase / trans-2-decenoyl-[acyl-carrier protein] isomerase: fabA; 3-hydroxyacyl-[acyl-carrier-protein] dehydratase: fabZ.
12) trans-Oct-2-enoyl-[acp] <=> Octanoyl-[acp]. Octanoyl-[acp] + NAD+ <=> trans-Oct-2-enoyl-[acp] + NADH + H+ (R04958, EC 1.3.1.9). Catalysed by enoyl-[acyl-carrier protein] reductase I: KDC96_04280, fabI. Alternatively: Octanoyl-[acp] + NADP+ <=> trans-Oct-2-enoyl-[acp] + NADPH + H+ (R04959, EC 1.3.1.10). Catalysed by enoyl-[acyl-carrier protein] reductase I: KDC96_04280, fabI.
13) Octanoyl-[acp] + Malonyl-[acyl-carrier protein] => 3-Oxodecanoyl-[acp]. Octanoyl-[acp] + Malonyl-[acyl-carrier protein] <=> 3-Oxodecanoyl-[acp] + CO2 + Acyl-carrier protein (R04960, EC 2.3.1.179, 2.3.1.41). Catalysed by 3-oxoacyl-[acyl-carrier-protein] synthase I: KDC96_04275; 3-oxoacyl-[acyl-carrier-protein] synthase II: fabF.
14) 3-Oxodecanoyl-[acp] <=> (3R)-3-Hydroxydecanoyl-[acyl-carrier protein]. (3R)-3-Hydroxydecanoyl-[acyl-carrier protein] + NADP+ <=> 3-Oxodecanoyl-[acp] + NADPH (R04534, EC 1.1.1.100). Catalysed by 3-oxoacyl-[acyl-carrier protein] reductase: KDC96_01085, KDC96_01625, fabG, KDC96_03870.
15) (3R)-3-Hydroxydecanoyl-[acyl-carrier protein] <=> trans-Dec-2-enoyl-[acp]. (3R)-3-Hydroxydecanoyl-[acyl-carrier protein] <=> trans-Dec-2-enoyl-[acp] + H2O (R04535, EC 4.2.1.59). Catalysed by 3-hydroxyacyl-[acyl-carrier protein] dehydratase / trans-2-decenoyl-[acyl-carrier protein] isomerase: fabA; 3-hydroxyacyl-[acyl-carrier-protein] dehydratase: fabZ.
16) trans-Dec-2-enoyl-[acp] <=> Decanoyl-[acp]. Decanoyl-[acp] + NAD+ <=> trans-Dec-2-enoyl-[acp] + NADH + H+ (R04961, EC 1.3.1.9). Catalysed by enoyl-[acyl-carrier protein] reductase I: KDC96_04280, fabI. Alternatively: Decanoyl-[acp] + NADP+ <=> trans-Dec-2-enoyl-[acp] + NADPH + H+ (R04962, EC 1.3.1.10). Catalysed by enoyl-[acyl-carrier protein] reductase I: KDC96_04280, fabI.
17) Decanoyl-[acp] + Malonyl-[acyl-carrier protein] => 3-Oxododecanoyl-[acp]. Decanoyl-[acp] + Malonyl-[acyl-carrier protein] <=> 3-Oxododecanoyl-[acp] + CO2 + Acyl-carrier protein (R04963, EC 2.3.1.179, 2.3.1.41). Catalysed by 3-oxoacyl-[acyl-carrier-protein] synthase I: KDC96_04275; 3-oxoacyl-[acyl-carrier-protein] synthase II: fabF.
18) 3-Oxododecanoyl-[acp] <=> (3R)-3-Hydroxydodecanoyl-[acyl-carrier protein]. (3R)-3-Hydroxydodecanoyl-[acyl-carrier protein] + NADP+ <=> 3-Oxododecanoyl-[acp] + NADPH + H+ (R04964, EC 1.1.1.100). Catalysed by 3-oxoacyl-[acyl-carrier protein] reductase: KDC96_01085, KDC96_01625, fabG, KDC96_03870.
19) (3R)-3-Hydroxydodecanoyl-[acyl-carrier protein] <=> trans-Dodec-2-enoyl-[acp]. (3R)-3-Hydroxydodecanoyl-[acyl-carrier protein] <=> trans-Dodec-2-enoyl-[acp] + H2O (R04965, EC 4.2.1.59). Catalysed by 3-hydroxyacyl-[acyl-carrier protein] dehydratase / trans-2-decenoyl-[acyl-carrier protein] isomerase: fabA; 3-hydroxyacyl-[acyl-carrier-protein] dehydratase: fabZ.
20) trans-Dodec-2-enoyl-[acp] <=> Dodecanoyl-[acyl-carrier protein]. Dodecanoyl-[acyl-carrier protein] + NAD+ <=> trans-Dodec-2-enoyl-[acp] + NADH + H+ (R04724, EC 1.3.1.9). Catalysed by enoyl-[acyl-carrier protein] reductase I: KDC96_04280, fabI. Alternatively: Dodecanoyl-[acyl-carrier protein] + NADP+ <=> trans-Dodec-2-enoyl-[acp] + NADPH + H+ (R04725, EC 1.3.1.10). Catalysed by enoyl-[acyl-carrier protein] reductase I: KDC96_04280, fabI.
21) Dodecanoyl-[acyl-carrier protein] + Malonyl-[acyl-carrier protein] => 3-Oxotetradecanoyl-[acp]. Dodecanoyl-[acyl-carrier protein] + Malonyl-[acyl-carrier protein] <=> 3-Oxotetradecanoyl-[acp] + CO2 + Acyl-carrier protein (R04726, EC 2.3.1.179, 2.3.1.41). Catalysed by 3-oxoacyl-[acyl-carrier-protein] synthase I: KDC96_04275; 3-oxoacyl-[acyl-carrier-protein] synthase II: fabF.
22) 3-Oxotetradecanoyl-[acp] <=> (3R)-3-Hydroxytetradecanoyl-[acyl-carrier protein]. (3R)-3-Hydroxytetradecanoyl-[acyl-carrier protein] + NADP+ <=> 3-Oxotetradecanoyl-[acp] + NADPH + H+ (R04566, EC 1.1.1.100). Catalysed by 3-oxoacyl-[acyl-carrier protein] reductase: KDC96_01085, KDC96_01625, fabG, KDC96_03870.
23) (3R)-3-Hydroxytetradecanoyl-[acyl-carrier protein] <=> trans-Tetradec-2-enoyl-[acp]. (3R)-3-Hydroxytetradecanoyl-[acyl-carrier protein] <=> trans-Tetradec-2-enoyl-[acp] + H2O (R04568, EC 4.2.1.59). Catalysed by 3-hydroxyacyl-[acyl-carrier protein] dehydratase / trans-2-decenoyl-[acyl-carrier protein] isomerase: fabA; 3-hydroxyacyl-[acyl-carrier-protein] dehydratase: fabZ.
24) trans-Tetradec-2-enoyl-[acp] <=> Tetradecanoyl-[acp]. Tetradecanoyl-[acp] + NAD+ <=> trans-Tetradec-2-enoyl-[acp] + NADH + H+ (R04966, EC 1.3.1.9). Catalysed by enoyl-[acyl-carrier protein] reductase I: KDC96_04280, fabI. Alternatively: Tetradecanoyl-[acp] + NADP+ <=> trans-Tetradec-2-enoyl-[acp] + NADPH + H+ (R04967, EC 1.3.1.10). Catalysed by enoyl-[acyl-carrier protein] reductase I: KDC96_04280, fabI.
25) Tetradecanoyl-[acp] + Malonyl-[acyl-carrier protein] => 3-Oxohexadecanoyl-[acp]. Tetradecanoyl-[acp] + Malonyl-[acyl-carrier protein] <=> 3-Oxohexadecanoyl-[acp] + CO2 + Acyl-carrier protein (R04968, EC 2.3.1.179, 2.3.1.41). Catalysed by 3-oxoacyl-[acyl-carrier-protein] synthase I: KDC96_04275; 3-oxoacyl-[acyl-carrier-protein] synthase II: fabF.
26) 3-Oxohexadecanoyl-[acp] <=> (3R)-3-Hydroxypalmitoyl-[acyl-carrier protein]. (3R)-3-Hydroxypalmitoyl-[acyl-carrier protein] + NADP+ <=> 3-Oxohexadecanoyl-[acp] + NADPH + H+ (R04543, EC 1.1.1.100). Catalysed by 3-oxoacyl-[acyl-carrier protein] reductase: KDC96_01085, KDC96_01625, fabG, KDC96_03870.
27) (3R)-3-Hydroxypalmitoyl-[acyl-carrier protein] <=> trans-Hexadec-2-enoyl-[acp]. (3R)-3-Hydroxypalmitoyl-[acyl-carrier protein] <=> trans-Hexadec-2-enoyl-[acp] + H2O (R04544, EC 4.2.1.59). Catalysed by 3-hydroxyacyl-[acyl-carrier protein] dehydratase / trans-2-decenoyl-[acyl-carrier protein] isomerase: fabA; 3-hydroxyacyl-[acyl-carrier-protein] dehydratase: fabZ.
28) trans-Hexadec-2-enoyl-[acp] <=> Hexadecanoyl-[acp]. Hexadecanoyl-[acp] + NAD+ <=> trans-Hexadec-2-enoyl-[acp] + NADH + H+ (R04969, EC 1.3.1.9). Catalysed by enoyl-[acyl-carrier protein] reductase I: KDC96_04280, fabI. Alternatively: Hexadecanoyl-[acp] + NADP+ <=> trans-Hexadec-2-enoyl-[acp] + NADPH + H+ (R04970, EC 1.3.1.10). Catalysed by enoyl-[acyl-carrier protein] reductase I: KDC96_04280, fabI.

Fatty acid biosynthesis, initiation (module M00082, complete in this genome):
1) Acetyl-CoA <=> Malonyl-CoA. ATP + Acetyl-CoA + HCO3- <=> ADP + Orthophosphate + Malonyl-CoA (R00742, EC 6.4.1.2). Catalysed by acetyl-CoA carboxylase, biotin carboxylase subunit: accC (KDC96_07530); acetyl-CoA carboxylase carboxyl transferase subunit alpha: KDC96_06080; acetyl-CoA carboxylase carboxyl transferase subunit beta: KDC96_03435; acetyl-CoA carboxylase biotin carboxyl carrier protein: accB (KDC96_07525).
2) Malonyl-CoA => Malonyl-[acyl-carrier protein]. Malonyl-CoA + Acyl-carrier protein <=> CoA + Malonyl-[acyl-carrier protein] (R01626, EC 2.3.1.39). Catalysed by [acyl-carrier-protein] S-malonyltransferase: fabD (KDC96_03720).
3) From the substrate of step 1: Acetyl-CoA => Acetyl-[acyl-carrier protein]. Reaction R01624. No gene is listed for this step.
4) Acetyl-[acyl-carrier protein] + Malonyl-[acyl-carrier protein] => Acetoacetyl-[acp]. Reaction R04355 (KDC96_04275, fabF), as in step 1 of module M00083.
Alternative to steps 3-4: Acetyl-CoA + Malonyl-[acyl-carrier protein] => Acetoacetyl-[acp]. Acetyl-CoA + Malonyl-[acyl-carrier protein] <=> Acetoacetyl-[acp] + CoA + CO2 (R10707, EC 2.3.1.180). Catalysed by 3-oxoacyl-[acyl-carrier-protein] synthase III: KDC96_02430.

Further reactions:
Hexadecanoic acid => Palmitoyl-CoA. ATP + Hexadecanoic acid + CoA <=> AMP + Palmitoyl-CoA + Diphosphate (R01280, EC 6.2.1.3). Catalysed by long-chain-fatty-acid---CoA ligase: KDC96_09705, KDC96_12785.
Acyl-[acyl-carrier protein] + Malonyl-[acyl-carrier protein] => 3-Oxoacyl-[acyl-carrier protein]. Acyl-[acyl-carrier protein] + Malonyl-[acyl-carrier protein] <=> 3-Oxoacyl-[acyl-carrier protein] + CO2 + Acyl-carrier protein (R02768, EC 2.3.1.179, 2.3.1.41). Catalysed by 3-oxoacyl-[acyl-carrier-protein] synthase I: KDC96_04275; 3-oxoacyl-[acyl-carrier-protein] synthase II: fabF.
3-Oxoacyl-[acyl-carrier protein] <=> (3R)-3-Hydroxyacyl-[acyl-carrier protein]. (3R)-3-Hydroxyacyl-[acyl-carrier protein] + NADP+ <=> 3-Oxoacyl-[acyl-carrier protein] + NADPH + H+ (R02767, EC 1.1.1.100). Catalysed by 3-oxoacyl-[acyl-carrier protein] reductase: KDC96_01085, KDC96_01625, fabG, KDC96_03870.
(3R)-3-Hydroxyacyl-[acyl-carrier protein] <=> trans-2,3-Dehydroacyl-[acyl-carrier protein]. (3R)-3-Hydroxyacyl-[acyl-carrier protein] <=> trans-2,3-Dehydroacyl-[acyl-carrier protein] + H2O (R10208, EC 4.2.1.59). Catalysed by 3-hydroxyacyl-[acyl-carrier protein] dehydratase / trans-2-decenoyl-[acyl-carrier protein] isomerase: fabA; 3-hydroxyacyl-[acyl-carrier-protein] dehydratase: fabZ.
trans-2,3-Dehydroacyl-[acyl-carrier protein] <=> Acyl-[acyl-carrier protein]. Acyl-[acyl-carrier protein] + NAD+ <=> trans-2,3-Dehydroacyl-[acyl-carrier protein] + NADH + H+ (R01403, EC 1.3.1.9). Catalysed by enoyl-[acyl-carrier protein] reductase I: KDC96_04280, fabI.
trans-2,3-Dehydroacyl-[acyl-carrier protein] <=> Acyl-[acyl-carrier protein]. Acyl-[acyl-carrier protein] + NADP+ <=> trans-2,3-Dehydroacyl-[acyl-carrier protein] + NADPH + H+ (R01404, EC 1.3.1.10). Catalysed by enoyl-[acyl-carrier protein] reductase I: KDC96_04280, fabI.
Hexadecanoyl-[acp] + Malonyl-[acyl-carrier protein] => 3-Oxostearoyl-[acp]. Hexadecanoyl-[acp] + Malonyl-[acyl-carrier protein] <=> 3-Oxostearoyl-[acp] + Acyl-carrier protein + CO2 (R07762, EC 2.3.1.179, 2.3.1.41). Catalysed by 3-oxoacyl-[acyl-carrier-protein] synthase I: KDC96_04275; 3-oxoacyl-[acyl-carrier-protein] synthase II: fabF.
3-Oxostearoyl-[acp] <=> (3R)-3-Hydroxyoctadecanoyl-[acyl-carrier protein]. 3-Oxostearoyl-[acp] + NADPH + H+ <=> (3R)-3-Hydroxyoctadecanoyl-[acyl-carrier protein] + NADP+ (R07763, EC 1.1.1.100). Catalysed by 3-oxoacyl-[acyl-carrier protein] reductase: KDC96_01085, KDC96_01625, fabG, KDC96_03870.
(3R)-3-Hydroxyoctadecanoyl-[acyl-carrier protein] <=> (2E)-Octadecenoyl-[acp]. (3R)-3-Hydroxyoctadecanoyl-[acyl-carrier protein] <=> (2E)-Octadecenoyl-[acp] + H2O (R07764, EC 2.3.1.-, 4.2.1.-). Catalysed by 3-hydroxyacyl-[acyl-carrier-protein] dehydratase: fabZ.
(2E)-Octadecenoyl-[acp] <=> Octadecanoyl-[acyl-carrier protein]. (2E)-Octadecenoyl-[acp] + NADH + H+ <=> Octadecanoyl-[acyl-carrier protein] + NAD+ (R07765, EC 1.3.1.9). Catalysed by enoyl-[acyl-carrier protein] reductase I: KDC96_04280, fabI.
trans-Dec-2-enoyl-[acp] <=> cis-Dec-3-enoyl-[acp] (R07639, EC 5.3.3.14). Catalysed by 3-hydroxyacyl-[acyl-carrier protein] dehydratase / trans-2-decenoyl-[acyl-carrier protein] isomerase: fabA.
Long-chain fatty acid => Long-chain acyl-CoA. ATP + Long-chain fatty acid + CoA <=> AMP + Diphosphate + Long-chain acyl-CoA (R00390, EC 6.2.1.3). Catalysed by long-chain-fatty-acid---CoA ligase: KDC96_09705, KDC96_12785.

Other genes on the map:
KDC96_07080: acyl carrier protein [K02078]
KDC96_14265: acyl carrier protein [K02078]

Modules complete in this genome:
beta-Oxidation, acyl-CoA synthesis (M00086)
Fatty acid biosynthesis, initiation (M00082)
Fatty acid biosynthesis, elongation (M00083)
